One subsystem of bin4.mdl (vicru93/Community-scale-metabolic-modelling-in-AD), a genome-scale metabolic model of an organism or community that the file does not name: 14 reactions and 18 genes.
The model file names no subsystems; reactions are grouped by the subsystem or pathway that their identifiers have in BiGG, VMH, KEGG or MetaCyc, so a group may be only a fragment of its pathway.

1. L-aspartate-4-semialdehyde hydro-lyase [adding pyruvate and cyclizing; (2S,4S)-4-hydroxy-2,3,4,5-tetrahydrodipicolinate-forming], EC 4.3.3.7
   Pyruvate + L-Aspartate4-semialdehyde → H2O + H+ + (2S,4S)-4-Hydroxy-2,3,4,5-tetrahydrodipicolinate  (cytosol)
   Genes: Acholeplasmataceae_bacterium.CDS.1465 and Acholeplasmataceae_bacterium.CDS.1465_mRNA

2. 2,3,4,5-tetrahydrodipicolinate:NADP+ 4-oxidoreductase
   H2O + NADP + tetrahydrodipicolinate ⇌ NADPH + H+ + (2S,4S)-4-Hydroxy-2,3,4,5-tetrahydrodipicolinate  (cytosol)
   Genes: Acholeplasmataceae_bacterium.CDS.1047_mRNA and Acholeplasmataceae_bacterium.CDS.1047

3. 2,3,4,5-tetrahydrodipicolinate:NAD+ 4-oxidoreductase, EC 1.17.1.8
   H2O + NAD + tetrahydrodipicolinate ⇌ NADH + H+ + (2S,4S)-4-Hydroxy-2,3,4,5-tetrahydrodipicolinate  (cytosol)
   Genes: Acholeplasmataceae_bacterium.CDS.1047_mRNA and Acholeplasmataceae_bacterium.CDS.1047

4. LL-2,6-Diaminoheptanedioate 2-epimerase, EC 5.1.1.7
   LL-2,6-Diaminopimelate ⇌ meso-2,6-Diaminopimelate  (cytosol)
   Genes: Acholeplasmataceae_bacterium.CDS.1014 and Acholeplasmataceae_bacterium.CDS.1014_mRNA

5. UDP-N-acetylmuramoyl-L-alanyl-D-glutamate:(L)-meso-2,6-diaminoheptanedioate gamma-ligase (ADP-forming), EC 6.3.2.13
   ATP + meso-2,6-Diaminopimelate + UDP-N-acetylmuramoyl-L-alanyl-D-glutamate → ADP + Phosphate + H+ + UDP-N-acetylmuramoyl-L-alanyl-D-gamma-glutamyl-meso-2-6-diaminopimelate  (cytosol)
   Genes: Acholeplasmataceae_bacterium.CDS.1572_mRNA and Acholeplasmataceae_bacterium.CDS.332 and Acholeplasmataceae_bacterium.CDS.1572 and Acholeplasmataceae_bacterium.CDS.332_mRNA

6. UDP-N-acetylmuramoyl-L-alanyl-D-glutamyl-meso-2,6-diaminoheptanedioate:D-alanyl-D-alanine ligase(ADP-forming), EC 6.3.2.15, 6.3.2.10
   ATP + Ala-Ala + UDP-N-acetylmuramoyl-L-alanyl-D-gamma-glutamyl-meso-2-6-diaminopimelate → ADP + Phosphate + H+ + UDP-N-acetylmuramoyl-L-alanyl-D-glutamyl-6-carboxy-L-lysyl-D-alanyl- D-alanine  (cytosol)
   Genes: Acholeplasmataceae_bacterium.CDS.333 and Acholeplasmataceae_bacterium.CDS.333_mRNA

7. meso-2,6-diaminoheptanedioate:NADP+ oxidoreductase (deaminating), EC 1.4.1.16
   H2O + NADP + meso-2,6-Diaminopimelate ⇌ NADPH + NH3 + H+ + L-2-Amino-6-oxopimelate  (cytosol)
   Genes: Acholeplasmataceae_bacterium.CDS.109_mRNA and Acholeplasmataceae_bacterium.CDS.109

8. rxn03012, EC 3.5.99.-
   L-2-Amino-6-oxopimelate → H2O + H+ + tetrahydrodipicolinate  (cytosol)

9. 2,3,4,5-Tetrahydrodipicolinate:NADP+ oxidoreductase, EC 1.3.1.26
   NADP + tetrahydrodipicolinate ⇌ NADPH + H+ + Dihydrodipicolinate  (cytosol)
   Genes: Acholeplasmataceae_bacterium.CDS.1047_mRNA and Acholeplasmataceae_bacterium.CDS.1047

10. Acetyl-CoA:L-2,3,4,5-tetrahydrodipicolinate N2-acetyltransferase, EC 2.3.1.89
   H2O + Acetyl-CoA + tetrahydrodipicolinate → CoA + L-2-Acetamido-6-oxopimelate  (cytosol)

11. Acetyl-L,L-diaminopimelate aminotransferase, EC 2.6.1.-
   L-2-Acetamido-6-oxopimelate + L-Glutamate → N-acetyl-LL-2,6-diaminopimelate + 2-Oxoglutarate  (cytosol)

12. LL-2,6-diaminoheptanedioate:2-oxoglutarate aminotransferase, EC 2.6.1.83
   2-Oxoglutarate + LL-2,6-Diaminopimelate → H2O + L-Glutamate + H+ + tetrahydrodipicolinate  (cytosol)
   Genes: Acholeplasmataceae_bacterium.CDS.1013_mRNA and Acholeplasmataceae_bacterium.CDS.1013

13. N6-Acetyl-LL-2,6-diaminoheptanedioate amidohydrolase, EC 3.5.1.47
   H2O + N-acetyl-LL-2,6-diaminopimelate → Acetate + LL-2,6-Diaminopimelate  (cytosol)

14. meso-2,6-diaminoheptanedioate carboxy-lyase (L-lysine-forming), EC 4.1.1.20
   H+ + meso-2,6-Diaminopimelate → CO2 + L-Lysine  (cytosol)
   Genes: Acholeplasmataceae_bacterium.CDS.359 and Acholeplasmataceae_bacterium.CDS.359_mRNA

Genes: Acholeplasmataceae_bacterium.CDS.1014, Acholeplasmataceae_bacterium.CDS.1014_mRNA, Acholeplasmataceae_bacterium.CDS.1572_mRNA, Acholeplasmataceae_bacterium.CDS.332, Acholeplasmataceae_bacterium.CDS.1572, Acholeplasmataceae_bacterium.CDS.332_mRNA, Acholeplasmataceae_bacterium.CDS.109_mRNA, Acholeplasmataceae_bacterium.CDS.109, Acholeplasmataceae_bacterium.CDS.359, Acholeplasmataceae_bacterium.CDS.359_mRNA, Acholeplasmataceae_bacterium.CDS.1013_mRNA, Acholeplasmataceae_bacterium.CDS.1013, Acholeplasmataceae_bacterium.CDS.333, Acholeplasmataceae_bacterium.CDS.333_mRNA, Acholeplasmataceae_bacterium.CDS.1047_mRNA, Acholeplasmataceae_bacterium.CDS.1047, Acholeplasmataceae_bacterium.CDS.1465, Acholeplasmataceae_bacterium.CDS.1465_mRNA

Subsystem: Lysine biosynthesis